One subsystem of AGORA2 Blautia nov ERR2230064, a genome-scale metabolic model of Blautia nov ERR2230064, version 2.01: 10 reactions and 11 genes.

1. 3,4-Dihydroxy-2-butanone-4-phosphate synthase, EC 4.1.99.12
   D-ribulose 5-phosphate(2-) => 3,4-dihydroxy-2-butanone 4-phosphate + Formate + H+  (cytosol)
   Genes: ERR2230064.contigs.RAST.CDS.89 and ERR2230064.contigs.RAST.CDS.89
   MetaNetX MNXR26412

2. riboflavin synthase, EC 2.5.1.9
   4-(1-D-Ribitylamino)-5-aminouracil + 3,4-dihydroxy-2-butanone 4-phosphate => 6,7-Dimethyl-8-(1-D-ribityl)lumazine + 2 H2O + phosphate  (cytosol)
   Genes: ERR2230064.contigs.RAST.CDS.90
   MetaNetX MNXR82301

3. riboflavin synthase, EC 2.5.1.9
   2 6,7-Dimethyl-8-(1-D-ribityl)lumazine => 4-(1-D-Ribitylamino)-5-aminouracil + Riboflavin  (cytosol)
   Genes: ERR2230064.contigs.RAST.CDS.88
   MetaNetX MNXR84099

4. Riboflavin Kinase, EC 2.7.1.26
   ATP + Riboflavin => ADP + FMN + H+  (cytosol)
   Genes: ERR2230064.contigs.RAST.CDS.2265 and ERR2230064.contigs.RAST.CDS.2265
   KEGG R00549; MetaNetX MNXR103429

5. FMN Adenylyltransferase, EC 2.7.7.2
   ATP + FMN + H+ => FAD + Diphosphate  (cytosol)
   Genes: ERR2230064.contigs.RAST.CDS.2265 and ERR2230064.contigs.RAST.CDS.2265
   Rhea 17240; KEGG R00161; MetaNetX MNXR95501

6. GTP cyclohydrolase II, EC 3.5.4.25
   GTP + 3 H2O => 2,5-Diamino-6-hydroxy-4-(5-phosphoribosylamino)-pyrimidine + Formate + 2 H+ + Diphosphate  (cytosol)
   Genes: ERR2230064.contigs.RAST.CDS.89
   MetaNetX MNXR2835

7. diaminohydroxyphosphoribosylaminopyrimidine deaminase, EC 3.5.4.26
   2,5-Diamino-6-hydroxy-4-(5-phosphoribosylamino)-pyrimidine + H2O + H+ => 5-Amino-6-(5-phosphoribosylamino)uracil + Ammonium  (cytosol)
   Genes: ERR2230064.contigs.RAST.CDS.87 and ERR2230064.contigs.RAST.CDS.87
   MetaNetX MNXR82287

8. 5-amino-6-(5-phosphoribosylamino)uracil reductase, EC 1.1.1.193
   5-Amino-6-(5-phosphoribosylamino)uracil + H+ + NADPH => 5-Amino-6-(5-phosphoribitylamino)uracil + NADP+  (cytosol)
   Genes: ERR2230064.contigs.RAST.CDS.87
   MetaNetX MNXR745

9. GTP diphosphokinase, EC 2.7.6.5
   ATP + GTP => AMP + Guanosine 3-diphosphate 5-triphosphate + H+  (cytosol)
   Genes: ERR2230064.contigs.RAST.CDS.1277 or (ERR2230064.contigs.RAST.CDS.982 or ERR2230064.contigs.RAST.CDS.3214)
   MetaNetX MNXR69192

10. 5-Nucleotidase (dTMP), EC 3.1.3.35, 3.1.3.5, 3.1.3.89
   H2O + NMN => phosphate + N-Ribosylnicotinamide  (cytosol)
   Genes: ERR2230064.contigs.RAST.CDS.2755 or ERR2230064.contigs.RAST.CDS.2754 or ERR2230064.contigs.RAST.CDS.456
   MetaNetX MNXR15016

Subsystem: Vitamin B2 metabolism